One subsystem of Phenylobacterium-zucineum (paromita98/RECONSTRUCTION-OF-GENOME-SCALE-METABOLIC-MODEL), a genome-scale metabolic model of Phenylobacterium zucineum: 57 reactions and 17 genes.

- H+ + NADH + (2E)-Dodecenoyl-[acp] -> NAD + Dodecanoyl-ACP in the cytosol. Dodecanoyl-[acyl-carrier protein]:malonyl-CoA C-acyltransferase(decarboxylating, oxoacyl- and enoyl-reducing) (EC 2.3.1.86), encoded by NC_011144_1_1326487_1327887 or NC_011144_1_1526138_1527742 or NC_011144_1_2136896_2138434 or NC_011144_1_2306868_2308439 or NC_011144_1_23624_22857 or NC_011144_1_2389174_2390700 or NC_011144_1_2878991_2877495 or NC_011144_1_2881995_2880433 or NC_011144_1_3138353_3136779 or NC_011144_1_3489479_3490900 or NC_011144_1_3738703_3737072 or NC_011144_1_726438_727973.
- H+ + Dodecanoyl-ACP + Malonyl-acyl-carrierprotein- -> CO2 + 3-oxotetradecanoyl-acp + ACP in the cytosol. dodecanoyl-[acyl-carrier-protein]:malonyl-[acyl-carrier-protein] C-acyltransferase (decarboxylating) (EC 2.3.1.179, 2.3.1.41), encoded by NC_011144_1_1326487_1327887 or NC_011144_1_1526138_1527742 or NC_011144_1_1760695_1761966 or NC_011144_1_1866326_1865367 or NC_011144_1_2136896_2138434 or NC_011144_1_2306868_2308439 or NC_011144_1_2389174_2390700 or NC_011144_1_25168_23960 or NC_011144_1_2878991_2877495 or NC_011144_1_2881995_2880433 or NC_011144_1_3138353_3136779 or NC_011144_1_3489479_3490900 or NC_011144_1_3738703_3737072 or NC_011144_1_726438_727973.
- NADP + HMA <-> H+ + NADPH + 3-oxotetradecanoyl-acp in the cytosol. (3R)-3-Hydroxytetradecanoyl-[acyl-carrier-protein]:NADP+ oxidoreductase (EC 2.3.1.86), encoded by NC_011144_1_1326487_1327887 or NC_011144_1_1526138_1527742 or NC_011144_1_1759508_1760245 or NC_011144_1_2136896_2138434 or NC_011144_1_2306868_2308439 or NC_011144_1_2389174_2390700 or NC_011144_1_2878991_2877495 or NC_011144_1_2881995_2880433 or NC_011144_1_3138353_3136779 or NC_011144_1_3489479_3490900 or NC_011144_1_3738703_3737072 or NC_011144_1_726438_727973.
- (R)-3-Hydroxybutanoyl-[acyl-carrier protein] -> H2O + But-2-enoyl-[acyl-carrier protein] in the cytosol. (3R)-3-Hydroxybutanoyl-[acyl-carrier-protein] hydro-lyase (EC 4.2.1.59, 4.2.1.58, 4.2.1.60, 4.2.1.61), encoded by NC_011144_1_25713_25213.
- H+ + NADH + But-2-enoyl-[acyl-carrier protein] -> NAD + Butyryl-ACP in the cytosol. Butyryl-[acyl-carrier protein]:malonyl-CoA C-acyltransferase(decarboxylating, oxoacyl- and enoyl-reducing) (EC 2.3.1.86), encoded by NC_011144_1_1326487_1327887 or NC_011144_1_1526138_1527742 or NC_011144_1_2136896_2138434 or NC_011144_1_2306868_2308439 or NC_011144_1_23624_22857 or NC_011144_1_2389174_2390700 or NC_011144_1_2878991_2877495 or NC_011144_1_2881995_2880433 or NC_011144_1_3138353_3136779 or NC_011144_1_3489479_3490900 or NC_011144_1_3738703_3737072 or NC_011144_1_726438_727973.
- H+ + Butyryl-ACP + Malonyl-acyl-carrierprotein- -> CO2 + 3-Oxohexanoyl-[acp] + ACP in the cytosol. butyryl-[acyl-carrier protein]:malonyl-[acyl-carrier-protein] C-acyltransferase (decarboxylating) (EC 2.3.1.179, 2.3.1.41), encoded by NC_011144_1_1326487_1327887 or NC_011144_1_1526138_1527742 or NC_011144_1_1760695_1761966 or NC_011144_1_1866326_1865367 or NC_011144_1_2136896_2138434 or NC_011144_1_2306868_2308439 or NC_011144_1_2389174_2390700 or NC_011144_1_25168_23960 or NC_011144_1_2878991_2877495 or NC_011144_1_2881995_2880433 or NC_011144_1_3138353_3136779 or NC_011144_1_3489479_3490900 or NC_011144_1_3738703_3737072 or NC_011144_1_726438_727973.
- NADP + D-3-Hydroxyhexanoyl-[acp] <-> H+ + NADPH + 3-Oxohexanoyl-[acp] in the cytosol. (3R)-3-Hydroxyhexanoyl-[acyl-carrier-protein]:NADP+ oxidoreductase (EC 2.3.1.86), encoded by NC_011144_1_1326487_1327887 or NC_011144_1_1526138_1527742 or NC_011144_1_1759508_1760245 or NC_011144_1_2136896_2138434 or NC_011144_1_2306868_2308439 or NC_011144_1_2389174_2390700 or NC_011144_1_2878991_2877495 or NC_011144_1_2881995_2880433 or NC_011144_1_3138353_3136779 or NC_011144_1_3489479_3490900 or NC_011144_1_3738703_3737072 or NC_011144_1_726438_727973.
- (R)-3-Hydroxyacyl-[acyl-carrier protein] <-> H2O + But-2-enoyl-[acyl-carrier protein] in the cytosol. 3-hydroxyacyl-[acyl-carrier-protein] dehydratase (n-C4:0) (EC 4.2.1.59, 4.2.1.58, 4.2.1.60, 4.2.1.61), encoded by NC_011144_1_25713_25213.
- D-3-Hydroxyhexanoyl-[acp] <-> H2O + (2E)-Hexenoyl-[acp] in the cytosol. (3R)-3-Hydroxybutanoyl-[acyl-carrier-protein] hydro-lyase (EC 2.3.1.86), encoded by NC_011144_1_1326487_1327887 or NC_011144_1_1526138_1527742 or NC_011144_1_2136896_2138434 or NC_011144_1_2306868_2308439 or NC_011144_1_2389174_2390700 or NC_011144_1_25713_25213 or NC_011144_1_2878991_2877495 or NC_011144_1_2881995_2880433 or NC_011144_1_3138353_3136779 or NC_011144_1_3489479_3490900 or NC_011144_1_3738703_3737072 or NC_011144_1_726438_727973.
- H+ + NADH + (2E)-Hexenoyl-[acp] -> NAD + Hexanoyl-ACP in the cytosol. Hexanoyl-[acyl-carrier protein]:malonyl-CoA C-acyltransferase(decarboxylating, oxoacyl- and enoyl-reducing) (EC 2.3.1.86), encoded by NC_011144_1_1326487_1327887 or NC_011144_1_1526138_1527742 or NC_011144_1_2136896_2138434 or NC_011144_1_2306868_2308439 or NC_011144_1_23624_22857 or NC_011144_1_2389174_2390700 or NC_011144_1_2878991_2877495 or NC_011144_1_2881995_2880433 or NC_011144_1_3138353_3136779 or NC_011144_1_3489479_3490900 or NC_011144_1_3738703_3737072 or NC_011144_1_726438_727973.
- H+ + Hexanoyl-ACP + Malonyl-acyl-carrierprotein- -> CO2 + 3-oxooctanoyl-acp + ACP in the cytosol. hexanoyl-[acyl-carrier protein]:malonyl-[acyl-carrier-protein] C-acyltransferase (decarboxylating) (EC 2.3.1.179, 2.3.1.41), encoded by NC_011144_1_1326487_1327887 or NC_011144_1_1526138_1527742 or NC_011144_1_1760695_1761966 or NC_011144_1_1866326_1865367 or NC_011144_1_2136896_2138434 or NC_011144_1_2306868_2308439 or NC_011144_1_2389174_2390700 or NC_011144_1_25168_23960 or NC_011144_1_2878991_2877495 or NC_011144_1_2881995_2880433 or NC_011144_1_3138353_3136779 or NC_011144_1_3489479_3490900 or NC_011144_1_3738703_3737072 or NC_011144_1_726438_727973.
- NADP + (R)-3-Hydroxyoctanoyl-[acyl-carrier protein] <-> H+ + NADPH + 3-oxooctanoyl-acp in the cytosol. (3R)-3-Hydroxyoctanoyl-[acyl-carrier-protein]:NADP+ oxidoreductase (EC 2.3.1.86), encoded by NC_011144_1_1326487_1327887 or NC_011144_1_1526138_1527742 or NC_011144_1_1759508_1760245 or NC_011144_1_2136896_2138434 or NC_011144_1_2306868_2308439 or NC_011144_1_2389174_2390700 or NC_011144_1_2878991_2877495 or NC_011144_1_2881995_2880433 or NC_011144_1_3138353_3136779 or NC_011144_1_3489479_3490900 or NC_011144_1_3738703_3737072 or NC_011144_1_726438_727973.
- R-3-hydroxypalmitoyl-acyl-carrierprotein- <-> H2O + (2E)-Hexadecenoyl-[acp] in the cytosol. (3R)-3-Hydroxypalmitoyl-[acyl-carrier-protein] hydro-lyase (EC 2.3.1.86), encoded by NC_011144_1_1326487_1327887 or NC_011144_1_1526138_1527742 or NC_011144_1_2136896_2138434 or NC_011144_1_2306868_2308439 or NC_011144_1_2389174_2390700 or NC_011144_1_25713_25213 or NC_011144_1_2878991_2877495 or NC_011144_1_2881995_2880433 or NC_011144_1_3138353_3136779 or NC_011144_1_3489479_3490900 or NC_011144_1_3738703_3737072 or NC_011144_1_726438_727973.
- H+ + NADH + (2E)-Hexadecenoyl-[acp] -> NAD + hexadecanoyl-acp in the cytosol. Hexadecanoyl-[acyl-carrier protein]:malonyl-CoA C-acyltransferase(decarboxylating, oxoacyl- and enoyl-reducing) (EC 2.3.1.86), encoded by NC_011144_1_1326487_1327887 or NC_011144_1_1526138_1527742 or NC_011144_1_2136896_2138434 or NC_011144_1_2306868_2308439 or NC_011144_1_23624_22857 or NC_011144_1_2389174_2390700 or NC_011144_1_2878991_2877495 or NC_011144_1_2881995_2880433 or NC_011144_1_3138353_3136779 or NC_011144_1_3489479_3490900 or NC_011144_1_3738703_3737072 or NC_011144_1_726438_727973.
- H+ + NADH + (2E)-Hexadecenoyl-[acp] -> NAD + Palmitoyl-ACP in the cytosol. trans hexadecenoyl-[acp] reductase (EC 1.3.1.9), encoded by NC_011144_1_23624_22857.
- H+ + Malonyl-acyl-carrierprotein- + Palmitoyl-ACP -> CO2 + ACP + 3-Oxooctadecanoyl-[acyl-carrier protein] in the cytosol. 3-oxoacyl-[acyl-carrier-protein] synthase (n-C18:0) (EC 2.3.1.179, 2.3.1.41), encoded by NC_011144_1_1760695_1761966 or NC_011144_1_25168_23960.
- H+ + NADPH + 3-Oxooctadecanoyl-[acyl-carrier protein] <-> NADP + R-3-Hydroxyoctadecanoyl-acyl-carrierprotein- in the cytosol. 3-oxoacyl-[acyl-carrier-protein] reductase (n-C18:0) (EC 1.1.1.100), encoded by NC_011144_1_1759508_1760245.
- R-3-Hydroxyoctadecanoyl-acyl-carrierprotein- -> H2O + trans-octadec-2-enoyl-[acyl-carrier protein] in the cytosol. 3-hydroxyacyl-[acyl-carrier-protein] dehydratase (n-C18:0) (EC 4.2.1.59, 4.2.1.58, 4.2.1.60, 4.2.1.61), encoded by NC_011144_1_25713_25213.
- (R)-3-Hydroxyoctanoyl-[acyl-carrier protein] -> H2O + (2E)-Octenoyl-[acp] in the cytosol. (3R)-3-Hydroxybutanoyl-[acyl-carrier-protein] hydro-lyase (EC 2.3.1.86), encoded by NC_011144_1_1326487_1327887 or NC_011144_1_1526138_1527742 or NC_011144_1_2136896_2138434 or NC_011144_1_2306868_2308439 or NC_011144_1_2389174_2390700 or NC_011144_1_25713_25213 or NC_011144_1_2878991_2877495 or NC_011144_1_2881995_2880433 or NC_011144_1_3138353_3136779 or NC_011144_1_3489479_3490900 or NC_011144_1_3738703_3737072 or NC_011144_1_726438_727973.
- H+ + NADH + (2E)-Octenoyl-[acp] -> NAD + Octanoyl-ACP in the cytosol. Octanoyl-[acyl-carrier protein]:malonyl-CoA C-acyltransferase(decarboxylating, oxoacyl- and enoyl-reducing) (EC 2.3.1.86), encoded by NC_011144_1_1326487_1327887 or NC_011144_1_1526138_1527742 or NC_011144_1_2136896_2138434 or NC_011144_1_2306868_2308439 or NC_011144_1_23624_22857 or NC_011144_1_2389174_2390700 or NC_011144_1_2878991_2877495 or NC_011144_1_2881995_2880433 or NC_011144_1_3138353_3136779 or NC_011144_1_3489479_3490900 or NC_011144_1_3738703_3737072 or NC_011144_1_726438_727973.
- H+ + Octanoyl-ACP + Malonyl-acyl-carrierprotein- -> CO2 + 3-oxodecanoyl-acp + ACP in the cytosol. Octanoyl-[acyl-carrier protein]:malonyl-[acyl-carrier-protein] C-acyltransferase (decarboxylating) (EC 2.3.1.179, 2.3.1.41), encoded by NC_011144_1_1326487_1327887 or NC_011144_1_1526138_1527742 or NC_011144_1_1760695_1761966 or NC_011144_1_1866326_1865367 or NC_011144_1_2136896_2138434 or NC_011144_1_2306868_2308439 or NC_011144_1_2389174_2390700 or NC_011144_1_25168_23960 or NC_011144_1_2878991_2877495 or NC_011144_1_2881995_2880433 or NC_011144_1_3138353_3136779 or NC_011144_1_3489479_3490900 or NC_011144_1_3738703_3737072 or NC_011144_1_726438_727973.
- H+ + NADPH + 3-oxodecanoyl-acp -> NADP + (R)-3-Hydroxydecanoyl-[acyl-carrier protein] in the cytosol. (3R)-3-Hydroxydecanoyl-[acyl-carrier-protein]:NADP+ oxidoreductase (EC 2.3.1.86), encoded by NC_011144_1_1326487_1327887 or NC_011144_1_1526138_1527742 or NC_011144_1_1759508_1760245 or NC_011144_1_2136896_2138434 or NC_011144_1_2306868_2308439 or NC_011144_1_2389174_2390700 or NC_011144_1_2878991_2877495 or NC_011144_1_2881995_2880433 or NC_011144_1_3138353_3136779 or NC_011144_1_3489479_3490900 or NC_011144_1_3738703_3737072 or NC_011144_1_726438_727973.
- (R)-3-Hydroxydecanoyl-[acyl-carrier protein] <-> H2O + (2E)-Decenoyl-[acp] in the cytosol. (3R)-3-Hydroxybutanoyl-[acyl-carrier-protein] hydro-lyase (EC 2.3.1.86), encoded by NC_011144_1_1326487_1327887 or NC_011144_1_1526138_1527742 or NC_011144_1_2136896_2138434 or NC_011144_1_2306868_2308439 or NC_011144_1_2389174_2390700 or NC_011144_1_25713_25213 or NC_011144_1_2878991_2877495 or NC_011144_1_2881995_2880433 or NC_011144_1_3138353_3136779 or NC_011144_1_3489479_3490900 or NC_011144_1_3738703_3737072 or NC_011144_1_726438_727973.
- H+ + NADH + (2E)-Decenoyl-[acp] -> NAD + Decanoyl-ACP in the cytosol. Decanoyl-[acyl-carrier protein]:malonyl-CoA C-acyltransferase(decarboxylating, oxoacyl- and enoyl-reducing) (EC 2.3.1.86), encoded by NC_011144_1_1326487_1327887 or NC_011144_1_1526138_1527742 or NC_011144_1_2136896_2138434 or NC_011144_1_2306868_2308439 or NC_011144_1_23624_22857 or NC_011144_1_2389174_2390700 or NC_011144_1_2878991_2877495 or NC_011144_1_2881995_2880433 or NC_011144_1_3138353_3136779 or NC_011144_1_3489479_3490900 or NC_011144_1_3738703_3737072 or NC_011144_1_726438_727973.
- H+ + Decanoyl-ACP + Malonyl-acyl-carrierprotein- -> CO2 + 3-oxododecanoyl-acp + ACP in the cytosol. Decanoyl-[acyl-carrier protein]:malonyl-[acyl-carrier-protein] C-acyltransferase (decarboxylating) (EC 2.3.1.179, 2.3.1.41), encoded by NC_011144_1_1326487_1327887 or NC_011144_1_1526138_1527742 or NC_011144_1_1760695_1761966 or NC_011144_1_1866326_1865367 or NC_011144_1_2136896_2138434 or NC_011144_1_2306868_2308439 or NC_011144_1_2389174_2390700 or NC_011144_1_25168_23960 or NC_011144_1_2878991_2877495 or NC_011144_1_2881995_2880433 or NC_011144_1_3138353_3136779 or NC_011144_1_3489479_3490900 or NC_011144_1_3738703_3737072 or NC_011144_1_726438_727973.
- NADP + D-3-Hydroxydodecanoyl-[acp] <-> H+ + NADPH + 3-oxododecanoyl-acp in the cytosol. (3R)-3-Hydroxydodecanoyl-[acyl-carrier-protein]:NADP+ oxidoreductase (EC 2.3.1.86), encoded by NC_011144_1_1326487_1327887 or NC_011144_1_1526138_1527742 or NC_011144_1_1759508_1760245 or NC_011144_1_2136896_2138434 or NC_011144_1_2306868_2308439 or NC_011144_1_2389174_2390700 or NC_011144_1_2878991_2877495 or NC_011144_1_2881995_2880433 or NC_011144_1_3138353_3136779 or NC_011144_1_3489479_3490900 or NC_011144_1_3738703_3737072 or NC_011144_1_726438_727973.
- HMA <-> H2O + (2E)-Tetradecenoyl-[acp] in the cytosol. (3R)-3-Hydroxypalmitoyl-[acyl-carrier-protein] hydro-lyase (EC 2.3.1.86), encoded by NC_011144_1_1326487_1327887 or NC_011144_1_1526138_1527742 or NC_011144_1_2136896_2138434 or NC_011144_1_2306868_2308439 or NC_011144_1_2389174_2390700 or NC_011144_1_25713_25213 or NC_011144_1_2878991_2877495 or NC_011144_1_2881995_2880433 or NC_011144_1_3138353_3136779 or NC_011144_1_3489479_3490900 or NC_011144_1_3738703_3737072 or NC_011144_1_726438_727973.
- H+ + NADH + (2E)-Tetradecenoyl-[acp] -> NAD + Myristoyl-ACP in the cytosol. Tetradecanoyl-[acyl-carrier protein]:malonyl-CoA C-acyltransferase(decarboxylating, oxoacyl- and enoyl-reducing) (EC 2.3.1.86), encoded by NC_011144_1_1326487_1327887 or NC_011144_1_1526138_1527742 or NC_011144_1_2136896_2138434 or NC_011144_1_2306868_2308439 or NC_011144_1_23624_22857 or NC_011144_1_2389174_2390700 or NC_011144_1_2878991_2877495 or NC_011144_1_2881995_2880433 or NC_011144_1_3138353_3136779 or NC_011144_1_3489479_3490900 or NC_011144_1_3738703_3737072 or NC_011144_1_726438_727973.
- H+ + Myristoyl-ACP + Malonyl-acyl-carrierprotein- -> CO2 + 3-oxohexadecanoyl-acp + ACP in the cytosol. Tetradecanoyl-[acyl-carrier protein]:malonyl-[acyl-carrier-protein] C-acyltransferase (decarboxylating) (EC 2.3.1.179, 2.3.1.41), encoded by NC_011144_1_1326487_1327887 or NC_011144_1_1526138_1527742 or NC_011144_1_1760695_1761966 or NC_011144_1_1866326_1865367 or NC_011144_1_2136896_2138434 or NC_011144_1_2306868_2308439 or NC_011144_1_2389174_2390700 or NC_011144_1_25168_23960 or NC_011144_1_2878991_2877495 or NC_011144_1_2881995_2880433 or NC_011144_1_3138353_3136779 or NC_011144_1_3489479_3490900 or NC_011144_1_3738703_3737072 or NC_011144_1_726438_727973.
- NADP + R-3-hydroxypalmitoyl-acyl-carrierprotein- <-> H+ + NADPH + 3-oxohexadecanoyl-acp in the cytosol. (3R)-3-Hydroxypalmitoyl-[acyl-carrier-protein]:NADP+ oxidoreductase (EC 2.3.1.86), encoded by NC_011144_1_1326487_1327887 or NC_011144_1_1526138_1527742 or NC_011144_1_1759508_1760245 or NC_011144_1_2136896_2138434 or NC_011144_1_2306868_2308439 or NC_011144_1_2389174_2390700 or NC_011144_1_2878991_2877495 or NC_011144_1_2881995_2880433 or NC_011144_1_3138353_3136779 or NC_011144_1_3489479_3490900 or NC_011144_1_3738703_3737072 or NC_011144_1_726438_727973.
- NADP + (R)-3-Hydroxybutanoyl-[acyl-carrier protein] <-> H+ + NADPH + Acetoacetyl-ACP in the cytosol. (3R)-3-Hydroxybutanoyl-[acyl-carrier protein]:NADP+ oxidoreductase (EC 2.3.1.86), encoded by NC_011144_1_1326487_1327887 or NC_011144_1_1526138_1527742 or NC_011144_1_1759508_1760245 or NC_011144_1_2136896_2138434 or NC_011144_1_2306868_2308439 or NC_011144_1_2389174_2390700 or NC_011144_1_2878991_2877495 or NC_011144_1_2881995_2880433 or NC_011144_1_3138353_3136779 or NC_011144_1_3489479_3490900 or NC_011144_1_3738703_3737072 or NC_011144_1_726438_727973.
- H+ + NADH + trans-2,3-Dehydroacyl-[acyl-carrier protein] -> NAD + Acyl-[acyl-carrier protein] in the cytosol. acyl-[acyl-carrier-protein]:NAD+ oxidoreductase (EC 1.3.1.9), encoded by NC_011144_1_23624_22857.
- R-3-hydroxypalmitoyl-acyl-carrierprotein- <-> H2O + 2-Hexadecenoyl-[acyl-carrier protein] in the cytosol. (3R)-3-Hydroxypalmitoyl-[acyl-carrier protein] hydro-lyase (EC 4.2.1.59, 4.2.1.58, 4.2.1.60, 4.2.1.61), encoded by NC_011144_1_25713_25213.
- H+ + NADH + (2E)-Octadecenoyl-[acp] -> NAD + Stearoyl-[acyl-carrier protein] in the cytosol. rxn07579 (EC 1.3.1.9), encoded by NC_011144_1_23624_22857.
- H+ + Malonyl-acyl-carrierprotein- + cis-dec-3-enoyl-[acyl-carrier protein] -> CO2 + ACP + 3-oxo-cis-dodec-5-enoyl-[acyl-carrier protein] in the cytosol. 3-oxoacyl-[acyl-carrier-protein] synthase (n-C12:1) (EC 2.3.1.179, 2.3.1.41), encoded by NC_011144_1_1760695_1761966 or NC_011144_1_25168_23960.
- H+ + NADPH + 3-oxo-cis-dodec-5-enoyl-[acyl-carrier protein] <-> NADP + (R)-3-hydroxy-cis-dodec-5-enoyl-[acyl-carrier protein] in the cytosol. 3-oxoacyl-[acyl-carrier-protein] reductase (n-C12:1) (EC 1.1.1.100), encoded by NC_011144_1_1759508_1760245.
- (R)-3-hydroxy-cis-dodec-5-enoyl-[acyl-carrier protein] -> H2O + trans-3-cis-5-dodecenoyl-[acyl-carrier protein] in the cytosol. 3-hydroxyacyl-[acyl-carrier-protein] dehydratase (n-C12:1) (EC 4.2.1.59, 4.2.1.58, 4.2.1.60, 4.2.1.61), encoded by NC_011144_1_25713_25213.
- H+ + NADH + trans-3-cis-5-dodecenoyl-[acyl-carrier protein] <-> NAD + cis-dodec-5-enoyl-[acyl-carrier protein] in the cytosol. enoyl-[acyl-carrier-protein] reductase (NADH) (n-C12:1) (EC 1.3.1.9), encoded by NC_011144_1_23624_22857.
- H+ + Malonyl-acyl-carrierprotein- + cis-dodec-5-enoyl-[acyl-carrier protein] -> CO2 + ACP + 3-oxo-cis-myristol-7-eoyl-[acyl-carrier protein] in the cytosol. 3-oxoacyl-[acyl-carrier-protein] synthase (n-C14:1) (EC 2.3.1.179, 2.3.1.41), encoded by NC_011144_1_1760695_1761966 or NC_011144_1_25168_23960.
- H+ + NADPH + 3-oxo-cis-myristol-7-eoyl-[acyl-carrier protein] <-> NADP + (R)-3-hydroxy-cis-myristol-7-eoyl-[acyl-carrier protein] in the cytosol. 3-oxoacyl-[acyl-carrier-protein] reductase (n-C14:1) (EC 1.1.1.100), encoded by NC_011144_1_1759508_1760245.
- (R)-3-hydroxy-cis-myristol-7-eoyl-[acyl-carrier protein] -> H2O + trans-3-cis-7-myristoleoyl-[acyl-carrier protein] in the cytosol. 3-hydroxyacyl-[acyl-carrier-protein] dehydratase (n-C14:1) (EC 4.2.1.59, 4.2.1.58, 4.2.1.60, 4.2.1.61), encoded by NC_011144_1_25713_25213.
- H+ + NADH + trans-3-cis-7-myristoleoyl-[acyl-carrier protein] <-> NAD + Tetradecenoyl-ACP in the cytosol. enoyl-[acyl-carrier-protein] reductase (NADH) (n-C14:1) (EC 1.3.1.9), encoded by NC_011144_1_23624_22857.
- H+ + Malonyl-acyl-carrierprotein- + Tetradecenoyl-ACP -> CO2 + ACP + 3-oxo-cis-palm-9-eoyl-[acyl-carrier protein] in the cytosol. 3-oxoacyl-[acyl-carrier-protein] synthase (n-C16:1) (EC 2.3.1.179, 2.3.1.41), encoded by NC_011144_1_1760695_1761966 or NC_011144_1_25168_23960.
- H+ + NADPH + 3-oxo-cis-palm-9-eoyl-[acyl-carrier protein] <-> NADP + (R)-3-hydroxy-cis-palm-9-eoyl-[acyl-carrier protein] in the cytosol. 3-oxoacyl-[acyl-carrier-protein] reductase (n-C16:1) (EC 1.1.1.100), encoded by NC_011144_1_1759508_1760245.
- (R)-3-hydroxy-cis-palm-9-eoyl-[acyl-carrier protein] -> H2O + trans-3-cis-9-palmitoleoyl-[acyl-carrier protein] in the cytosol. 3-hydroxyacyl-[acyl-carrier-protein] dehydratase (n-C16:1) (EC 4.2.1.59, 4.2.1.58, 4.2.1.60, 4.2.1.61), encoded by NC_011144_1_25713_25213.
- H+ + NADH + trans-3-cis-9-palmitoleoyl-[acyl-carrier protein] <-> NAD + Hexadecenoyl-ACP in the cytosol. enoyl-[acyl-carrier-protein] reductase (NADH) (n-C16:1) (EC 1.3.1.9), encoded by NC_011144_1_23624_22857.
- H+ + Malonyl-acyl-carrierprotein- + Hexadecenoyl-ACP -> CO2 + ACP + 3-oxo-cis-vacc-11-enoyl-[acyl-carrier protein] in the cytosol. 3-oxoacyl-[acyl-carrier-protein] synthase (n-C18:1) (EC 2.3.1.179, 2.3.1.41), encoded by NC_011144_1_1760695_1761966 or NC_011144_1_25168_23960.
- H+ + NADPH + 3-oxo-cis-vacc-11-enoyl-[acyl-carrier protein] <-> NADP + (R)-3-hydroxy-cis-vacc-11-enoyl-[acyl-carrier protein] in the cytosol. 3-oxoacyl-[acyl-carrier-protein] reductase (n-C18:1) (EC 1.1.1.100), encoded by NC_011144_1_1759508_1760245.
- (R)-3-hydroxy-cis-vacc-11-enoyl-[acyl-carrier protein] -> H2O + trans-3-cis-11-vacceoyl-[acyl-carrier protein] in the cytosol. 3-hydroxyacyl-[acyl-carrier-protein] dehydratase (n-C18:1) (EC 4.2.1.59, 4.2.1.58, 4.2.1.60, 4.2.1.61), encoded by NC_011144_1_25713_25213.
- H+ + NADH + trans-3-cis-11-vacceoyl-[acyl-carrier protein] <-> NAD + Octadecenoyl-ACP in the cytosol. enoyl-[acyl-carrier-protein] reductase (NADH) (n-C18:1) (EC 1.3.1.9), encoded by NC_011144_1_23624_22857.
- 12 H+ + 8 NADPH + 4 Malonyl-acyl-carrierprotein- + Iso-C6:0 ACP -> 4 CO2 + 4 H2O + 8 NADP + 4 ACP + Iso-C14:0 ACP in the cytosol. b-ketoacyl synthetase (Iso-C14:0) (EC 2.3.1.179, 2.3.1.41), encoded by NC_011144_1_1760695_1761966 or NC_011144_1_25168_23960.
- 12 H+ + 8 NADPH + 4 Malonyl-acyl-carrierprotein- + Iso-C7:0 ACP -> 4 CO2 + 4 H2O + 8 NADP + 4 ACP + iso-C15:0 ACP in the cytosol. b-ketoacyl synthetase (Iso-C15:0) (EC 2.3.1.179, 2.3.1.41), encoded by NC_011144_1_1760695_1761966 or NC_011144_1_25168_23960.
- 15 H+ + 10 NADPH + 5 Malonyl-acyl-carrierprotein- + Fatty Acid (n-C5:0 ACP) -> 5 CO2 + 5 H2O + 10 NADP + 5 ACP + pentadecanoyl-ACP (n-C15:0ACP) in the cytosol. b-ketoacyl synthetase (C15:0) (EC 2.3.1.179, 2.3.1.41), encoded by NC_011144_1_1760695_1761966 or NC_011144_1_25168_23960.
- 15 H+ + 10 NADPH + 5 Malonyl-acyl-carrierprotein- + Iso-C6:0 ACP -> 5 CO2 + 5 H2O + 10 NADP + 5 ACP + Iso-C16:0 ACP in the cytosol. b-ketoacyl synthetase (Iso-C16:0) (EC 2.3.1.179, 2.3.1.41), encoded by NC_011144_1_1760695_1761966 or NC_011144_1_25168_23960.
- 18 H+ + 12 NADPH + 6 Malonyl-acyl-carrierprotein- + Fatty Acid (n-C5:0 ACP) -> 6 CO2 + 6 H2O + 12 NADP + 6 ACP + heptadecanoyl-ACP (n-C17:0ACP) in the cytosol. b-ketoacyl synthetase (C17:0) (EC 2.3.1.179, 2.3.1.41), encoded by NC_011144_1_1760695_1761966 or NC_011144_1_25168_23960.
- H+ + Malonyl-acyl-carrierprotein- -> CO2 + Acetyl-ACP in the cytosol. MALONYL-ACPDECARBOX-RXN (EC 2.3.1.179, 2.3.1.41), encoded by NC_011144_1_1760695_1761966 or NC_011144_1_25168_23960.
- H+ + Malonyl-acyl-carrierprotein- + Acetyl-ACP -> CO2 + Acetoacetyl-ACP + ACP in the cytosol. Acyl-[acyl-carrier-protein]:malonyl-[acyl-carrier-protein] C-acyltransferase (decarboxylating) (EC 2.3.1.179, 2.3.1.41), encoded by NC_011144_1_1326487_1327887 or NC_011144_1_1526138_1527742 or NC_011144_1_1760695_1761966 or NC_011144_1_1866326_1865367 or NC_011144_1_2136896_2138434 or NC_011144_1_2306868_2308439 or NC_011144_1_2389174_2390700 or NC_011144_1_25168_23960 or NC_011144_1_2878991_2877495 or NC_011144_1_2881995_2880433 or NC_011144_1_3138353_3136779 or NC_011144_1_3489479_3490900 or NC_011144_1_3738703_3737072 or NC_011144_1_726438_727973.

Genes: NC_011144_1_1326487_1327887, NC_011144_1_1526138_1527742, NC_011144_1_2136896_2138434, NC_011144_1_2306868_2308439, NC_011144_1_23624_22857, NC_011144_1_2389174_2390700, NC_011144_1_2878991_2877495, NC_011144_1_2881995_2880433, NC_011144_1_3138353_3136779, NC_011144_1_3489479_3490900, NC_011144_1_3738703_3737072, NC_011144_1_726438_727973, NC_011144_1_25713_25213, NC_011144_1_1759508_1760245, NC_011144_1_1760695_1761966, NC_011144_1_1866326_1865367, NC_011144_1_25168_23960

Subsystem: gondoate biosynthesis (anaerobic)